KBase model GCF_000093085.1: genome-scale metabolic model of [Bacillus] selenitireducens MLS10

The model has 1245 reactions, 1112 metabolites and 805 genes. Metabolites by compartment: cytosol 1008, extracellular space 104.
The model file names no subsystems; reactions are grouped by the subsystem or pathway that their identifiers have in BiGG, VMH, KEGG or MetaCyc, so a group may be only a fragment of its pathway.

Subsystems (reactions, genes):
- Reactions with no subsystem: 245, 199
- Exchange and demand reactions: 106, 0
- Glycerophospholipid metabolism: 99, 19
- Purine metabolism: 61, 50
- Pyrimidine metabolism: 58, 42
- Transport: 58, 74
- Transport, Inner Membrane: 39, 44
- Glycine, serine and threonine metabolism: 28, 33
- Fatty acid biosynthesis: 28, 18
- Arginine and proline metabolism: 24, 21
- Porphyrin and chlorophyll metabolism: 23, 16
- Glycolysis / Gluconeogenesis: 21, 27
- Oxidative Phosphorylation: 20, 35
- Valine, leucine and isoleucine degradation: 19, 14
- Phenylalanine, tyrosine and tryptophan biosynthesis: 19, 17
- Fatty acid elongation: 17, 6
- Cysteine and methionine metabolism: 16, 20
- Folate biosynthesis: 15, 9
- Alanine, aspartate and glutamate metabolism: 14, 21
- Terpenoid backbone biosynthesis: 13, 10
- Pentose phosphate pathway: 13, 13
- Histidine metabolism: 12, 13
- Nicotinate and nicotinamide metabolism: 12, 11
- Amino sugar and nucleotide sugar metabolism: 12, 13
- Ubiquinone and other terpenoid-quinone biosynthesis: 12, 3
- Citrate cycle (TCA cycle): 11, 9
- Pantothenate and CoA biosynthesis: 11, 10
- Starch and sucrose metabolism: 10, 12
- Glyoxylate and dicarboxylate metabolism: 10, 15
- Lysine biosynthesis: 9, 8
- Riboflavin metabolism: 9, 5
- Valine, leucine and isoleucine biosynthesis: 9, 7
- Galactose metabolism: 9, 10
- Inorganic Ion Transport and Metabolism: 8, 15
- Pentose and glucuronate interconversions: 8, 8
- Thiamine metabolism: 8, 7
- Peptidoglycan biosynthesis: 7, 4
- Pyruvate metabolism: 7, 8
- One carbon pool by folate: 7, 5
- Propanoate metabolism: 7, 5
- Alternate Carbon Metabolism: 6, 5
- Vitamin B6 metabolism: 6, 8
- Butanoate metabolism: 5, 6
- Lysine degradation: 4, 6
- Phenylalanine metabolism: 4, 4
- Transport, extracellular: 4, 5
- Glycerolipid metabolism: 4, 6
- Cofactor and Prosthetic Group Biosynthesis: 4, 6
- beta-Alanine metabolism: 4, 7
- Methane metabolism: 3, 5
- Inositol phosphate metabolism: 3, 2
- Fatty Acid Degradation: 3, 6
- Fructose and mannose metabolism: 3, 3
- Streptomycin biosynthesis: 3, 4
- D-Alanine metabolism: 3, 2
- Citric Acid Cycle: 3, 9
- D-Glutamine and D-glutamate metabolism: 3, 3
- Benzoate degradation: 2, 2
- glycerol-3-phosphate to cytochrome bo oxidase electron transfer: 2, 2
- Taurine and hypotaurine metabolism: 2, 2
- Transport, Vacuolar: 2, 1
- Carbon fixation in photosynthetic organisms: 2, 2
- superpathway of chorismate metabolism: 2, 1
- Nitrogen metabolism: 2, 3
- Glutathione metabolism: 2, 7
- aerobic respiration I (cytochrome c): 2, 12
- long-chain fatty acid activation: 2, 2
- Valine, leucine, and isoleucine metabolism: 2, 1
- Biosynthesis of siderophore group nonribosomal peptides: 1, 1
- S-adenosyl-L-methionine cycle I: 1, 1
- (aminomethyl)phosphonate degradation: 1, 2
- Cysteine Metabolism: 1, 1
- Amino acids and related molecules: 1, 1
- Purine and Pyrimidine Biosynthesis: 1, 2
- poly(ribitol phosphate) wall teichoic acid biosynthesis I (B. subtilis): 1, 1
- Cyanoamino acid metabolism: 1, 3
- Teichoic acid biosynthesis: 1, 2
- superpathway of phospholipid biosynthesis I (bacteria): 1, 2
- Peptidoglycan Metabolism: 1, 1
- Aminobenzoate degradation: 1, 1
- Lipoic acid metabolism: 1, 1
- superoxide radicals degradation: 1, 1
- TCA cycle VII (acetate-producers): 1, 1
- Oxidoreduction of electron transfer metabolites: 1, 11
- rubber biosynthesis: 1, 1
- Alanine and Aspartate Metabolism: 1, 1
- glycerol degradation V: 1, 3
- ATP biosynthesis: 1, 5
- Carbohydrates and related molecules: 1, 1
- acetoin degradation: 1, 3
- ophiobolin F biosynthesis: 1, 2
- enterobacterial common antigen biosynthesis: 1, 1
- Quinone Biosynthesis: 1, 2
- Selenocompound metabolism: 1, 1
- Methionine and cysteine metabolism: 1, 2
- Central Metabolism: 1, 8
- Carbon fixation pathways in prokaryotes: 1, 8
- superpathway of cytosolic glycolysis (plants), pyruvate dehydrogenase and TCA cycle: 1, 2
- Channel-type facilitator: 1, 3
- Styrene degradation: 1, 1
- Nucleotide Metabolism: 1, 1
- arsenic detoxification (mammals): 1, 1
- superpathway of histidine, purine, and pyrimidine biosynthesis: 1, 2
- Transport, Outer Membrane Porin: 1, 2
- Tryptophan metabolism: 1, 1
- sedoheptulose bisphosphate bypass: 1, 2
- Transport, periplasmatic: 1, 3
- Fatty acid activation: 1, 2
- L-carnitine degradation I: 1, 1
- Xylene degradation: 1, 1
- Fatty acid synthesis: 1, 0
- L-lysine biosynthesis I: 1, 0

Biomass reaction GramPositiveBiomass auto biomass: 41.2914 ATP + 0.00793966 NAD + 0.00793966 NADP + 0.00793966 CoA + 0.00793966 FAD + 0.00793966 Pyridoxal phosphate + 0.00793966 S-Adenosyl-L-methionine + 0.261005 L-Glutamate + 0.00793966 Heme + 0.00793966 Mn2+ + 0.409331 Glycine + 0.00793966 Zn2+ + 0.267561 L-Alanine + 0.0424026 GTP + 0.323695 L-Lysine + 0.148326 L-Aspartate + 0.00793966 GSH + 0.00793966 Sulfate + 0.193398 L-Arginine + 0.0261242 CTP + 0.261005 L-Glutamine + 0.216753 L-Serine + 0.00793966 TPP + 0.00793966 Cu2+ + 0.113498 L-Methionine + 0.0282247 UTP + 0.00793966 Ca2+ + 0.0544956 L-Tryptophan + 0.176189 L-Phenylalanine + 41.257 H+ + 0.11104 L-Tyrosine + 0.056954 L-Cysteine + 0.00793966 Tetrahydrofolate + 0.00793966 Cl- + 0.34746 L-Leucine + 0.0137862 dATP + 0.00793966 Putrescine + 0.0819482 L-Histidine + 0.161028 L-Proline + 0.148326 L-Asparagine + 0.00793966 Co2+ + 0.307716 L-Valine + 0.186842 L-Threonine + 0.00793966 Calomide + 0.00793966 10-Formyltetrahydrofolate + 0.00793966 K+ + 0.00793966 Riboflavin + 0.0130875 dGTP + 0.00793966 Mg + 0.00793966 Spermidine + 0.270429 L-Isoleucine + 0.00793966 5-Methyltetrahydrofolate + 0.0130875 dCTP + 0.0137862 TTP + 0.00793966 Siroheme + 0.00180606 Bactoprenyl diphosphate + 0.00793966 Fe2+ + 0.00793966 fe3 + 0.00180606 tcam + 0.00793966 ACP + 0.00793966 2-Demethylmenaquinone 8 + 0.00793966 Menaquinone 8 + 0.00858713 phosphatidylethanolamine dioctadecanoyl + 0.00858713 Phosphatidylglycerol dioctadecanoyl + 0.00793966 Ubiquinone-8 + 0.00180606 Peptidoglycan polymer (n subunits) + 0.00180606 glycerol teichoic acid (n=45), linked, unsubstituted + 0.00180606 glycerol teichoic acid (n=45), linked, D-ala substituted + 0.00180606 glycerol teichoic acid (n=45), linked, glucose substituted + 0.00858713 Diisoheptadecanoylphosphatidylethanolamine + 0.00858713 Dianteisoheptadecanoylphosphatidylethanolamine + 0.00858713 Diisoheptadecanoylphosphatidylglycerol + 0.00858713 Dianteisoheptadecanoylphosphatidylglycerol + 0.00180606 Stearoyllipoteichoic acid (n=24), linked, unsubstituted + 0.00180606 Isoheptadecanoyllipoteichoic acid (n=24), linked, unsubstituted + 0.00180606 Anteisoheptadecanoyllipoteichoic acid (n=24), linked, unsubstituted + 0.00180606 Stearoyllipoteichoic acid (n=24), linked, glucose substituted + 0.00180606 Isoheptadecanoyllipoteichoic acid (n=24), linked, glucose substituted + 0.00180606 Anteisoheptadecanoyllipoteichoic acid (n=24), linked, glucose substituted + 0.00180606 Stearoyllipoteichoic acid (n=24), linked, N-acetyl-D-glucosamine + 0.00180606 Isoheptadecanoyllipoteichoic acid (n=24), linked, N-acetyl-D-glucosamine + 0.00180606 Anteisoheptadecanoyllipoteichoic acid (n=24), linked, N-acetyl-D-glucosamine + 0.00180606 Stearoyllipoteichoic acid (n=24), linked, D-alanine substituted + 0.00180606 Isoheptadecanoyllipoteichoic acid (n=24), linked, D-alanine substituted + 0.00180606 Anteisoheptadecanoyllipoteichoic acid (n=24), linked, D-alanine substituted + 0.00858713 Stearoylcardiolipin (B. subtilis) + 0.00858713 Isoheptadecanoylcardiolipin (B. subtilis) + 0.00858713 Anteisoheptadecanoylcardiolipin (B. subtilis) + Protein biosynthesis + DNA replication + RNA transcription => 45.354 H2O + 41.257 ADP + 41.2491 Phosphate + 0.184894 PPi + 0.00793966 Dimethylbenzimidazole + 0.00793966 Cobinamide + Biomass + 0.00793966 apo-ACP + 0.00722423 Peptidoglycan polymer (n-1 subunits)